Gut microbiome atlas model msp_1456c: Reactions with no subsystem (part 1 of 2)
Organism: Porphyromonas endodontalis (metagenomic species pangenome msp_1456c)
214 reactions.

1. Adenosine 3',5'-bisphosphate 3'(2')-phosphohydrolase (rxn00137), EC 3.1.3.7
   H2O + Adenosine 3-5-bisphosphate -> Phosphate + AMP + H+  (cytosol)

2. S-Adenosyl-L-homocysteine aminohydrolase (rxn00142), EC 3.5.4.28
   NH3 + S-Inosyl-L-homocysteine -> H2O + S-Adenosyl-homocysteine + H+  (cytosol)

3. S-adenosyl-L-methionine:cobalt-factor-II C20-methyltransferase (rxn04046), EC 2.1.1.151
   S-Adenosyl-L-methionine + Cobalt-precorrin 2 <-> S-Adenosyl-homocysteine + H+ + Cobalt-precorrin 3  (cytosol)

4. uroporphyrinogen methyltransferase (rxn09557), EC 2.1.1.107
   2 S-Adenosyl-L-methionine + UroporphyrinogenIII <-> 2 S-Adenosyl-homocysteine + 4 H+ + Sirohydrochlorin  (cytosol)

5. sirohydrochlorin ferrochelatase (rxn12221)
   Fe2+ + Sirohydrochlorin <-> 2 H+ + Siroheme  (cytosol)

6. Biomass_Bacteria
   54.613 H2O + 59.98 ATP + 0.001787 NAD + 4.5e-05 NADH + 0.000335 NADPH + 0.000112 NADP + 0.000168 CoA + 0.01128 NH3 + 0.000223 FAD + 0.000223 Pyridoxal phosphate + 0.000223 S-Adenosyl-L-methionine + 0.000279 Acetyl-CoA + 0.2557 L-Glutamate + 0.000223 Heme + 0.003008 Mn2+ + 0.5953 Glycine + 0.003008 Zn2+ + 0.4991 L-Alanine + 0.2091 GTP + 0.3334 L-Lysine + 0.2342 L-Aspartate + 0.000223 GSH + 0.00376 Sulfate + 0.2874 L-Arginine + 0.1298 CTP + 0.2557 L-Glutamine + 0.2097 L-Serine + 0.000223 TPP + 0.003008 Cu2+ + 0.1493 L-Methionine + 0.1401 UTP + 0.004512 Ca2+ + 0.05523 L-Tryptophan + 0.18 L-Phenylalanine + 0.134 L-Tyrosine + 3.1e-05 Malonyl-CoA + 9.8e-05 Succinyl-CoA + 0.08899 L-Cysteine + 0.000223 Tetrahydrofolate + 0.004512 Cl- + 0.4378 L-Leucine + 0.02481 dATP + 0.03327 Putrescine + 0.0921 L-Histidine + 0.000223 5-10-Methylenetetrahydrofolate + 0.2148 L-Proline + 0.2342 L-Asparagine + 0.003008 Co2+ + 0.4119 L-Valine + 0.2465 L-Threonine + 0.000223 10-Formyltetrahydrofolate + 0.000223 Chorismate + 0.000223 Riboflavin + 0.02561 dGTP + 0.007519 Mg + 0.006744 Spermidine + 0.2823 L-Isoleucine + 0.000223 5-Methyltetrahydrofolate + 0.02561 dCTP + 0.02481 TTP + 0.000223 Siroheme + 5.5e-05 Bactoprenyl diphosphate + 0.006767 Fe2+ + 0.006767 fe3 + 0.001345 two linked disacharide tripeptide murein units (uncrosslinked, middle of chain) + 0.000605 two disacharide linked murein units, tripeptide crosslinked tetrapeptide (A2pm->D-ala) (middle of chain) + 0.005381 two linked disacharide tetrapeptide murein units (uncrosslinked, middle of chain) + 0.005448 two disacharide linked murein units, tetrapeptide corsslinked tetrapeptide (A2pm->D-ala) (middle of chain) + 0.000673 three disacharide linked murein units (tetrapeptide crosslinked tetrapeptide (A2pm->D-ala) & tetrapeptide corsslinked tetrapeptide (A2pm->D-ala)) (middle of chain) -> 59.81 ADP + 58.8062 Phosphate + 0.7498 PPi + 59.81 H+ + Biomass  (cytosol)

7. Acetyl-CoA:glycine C-acetyltransferase (rxn00273), EC 2.3.1.29
   CoA + 2-Amino-acetoacetate -> Acetyl-CoA + Glycine  (cytosol)

8. Acyl-CoA:acetate CoA-transferase (rxn05833), EC 2.8.3.8
   Acetate + Acyl-CoA <-> Acetyl-CoA + Alkanate  (cytosol)

9. Acetyl-CoA:hexanoate-CoA transferase (rxn08733), EC 2.8.3.8
   Acetyl-CoA + Hexanoate <-> Acetate + Hexanoyl-CoA  (cytosol)

10. Succinyl-CoA:glycine C-succinyl-transferase(decarboxylating) (rxn00600), EC 2.3.1.37
   Glycine + Succinyl-CoA <-> CoA + 2-Amino-3-oxoadipate  (cytosol)

11. Succinyl-CoA:glycine C-succinyl-transferase(decarboxylating) (rxn01627), EC 2.3.1.37
   H+ + 2-Amino-3-oxoadipate -> CO2 + 5-Aminolevulinate  (cytosol)

12. Glycodeoxycholate amidohydrolase (rxn03094), EC 3.5.1.24
   H2O + Glycodeoxycholate <-> Glycine + Deoxycholate  (cytosol)

13. glycine-cleavage complex (lipoamide), mitochondrial (rxn09499), EC 1.4.4.2
   Glycine + H+ + Lipoamide <-> CO2 + S-aminomethyldihydrolipoamide  (cytosol)

14. glycine-cleavage system (lipoamide) irreversible, mitochondrial (rxn09498), EC 2.1.2.10
   Tetrahydrofolate + S-aminomethyldihydrolipoamide <-> NH3 + 5-10-Methylenetetrahydrofolate + Dihydrolipoamide  (cytosol)

15. 5-Methyltetrahyfrofolate:(acceptor) oxidoreductase (rxn00909), EC 1.5.1.20, 1.7.99.5
   5-10-Methylenetetrahydrofolate + FADH2 <-> FAD + 5-Methyltetrahydrofolate  (cytosol)

16. TMDSf (rxn11007), EC 2.1.1.45
   5-10-Methylenetetrahydrofolate + dUMP + FMNH2 <-> FMN + Tetrahydrofolate + dTMP  (cytosol)

17. PDH2 (rxn10951), EC 1.2.7.1
   CoA + Pyruvate + FMN + H+ -> CO2 + Acetyl-CoA + FMNH2  (cytosol)

18. 5,6,7,8-Tetrahydrofolate:NAD+ oxidoreductase (rxn00685), EC 1.5.1.3
   NAD + Tetrahydrofolate -> NADH + 3 H+ + Folate  (cytosol)

19. 5,6,7,8-Tetrahydrofolate:NADP+ oxidoreductase (rxn00687), EC 1.5.1.3
   NADP + Tetrahydrofolate -> NADPH + 3 H+ + Folate  (cytosol)

20. thiazole phosphate synthesis (xylulose 5-phosphate), yeast-specific (rxn09631)
   Glycine + H+ + L-Cysteine + D-Xylulose5-phosphate + O-Acetyl-L-homoserine -> 3 H2O + CO2 + NH3 + Pyruvate + Acetate + GABA + 4-Methyl-5--2-phosphoethyl-thiazole  (cytosol)

21. L-2,4-Diaminobutanoate:pyruvate aminotransferase (rxn01645), EC 2.6.1.46
   Pyruvate + L-2,4-Diaminobutyrate <-> L-Alanine + L-Aspartate4-semialdehyde  (cytosol)

22. N-Acetylmuramoyl-Ala amidohydrolase (rxn02875), EC 3.5.1.28
   H2O + N-Acetylmuramoyl-Ala <-> L-Alanine + N-Acetyl-D-muramoate  (cytosol)

23. N-Acetylmuramoyl-Ala amidohydrolase (rxn14346), EC 3.5.1.28
   H2O + N-Acetylmuramoyl-Ala <-> L-Alanine + N-Acetylmuramate  (cytosol)

24. rxn05938, EC 1.2.7.1
   CoA + Pyruvate + Oxidizedferredoxin -> CO2 + Acetyl-CoA + H+ + Reducedferredoxin  (cytosol)

25. Ferredoxin:NADP+ oxidoreductase (rxn05937), EC 1.18.1.2
   NADP + H+ + Reducedferredoxin <-> NADPH + Oxidizedferredoxin  (cytosol)

26. 2-oxoglutarate synthase (rev) (rxn05939), EC 1.2.7.3
   CO2 + H+ + Succinyl-CoA + Reducedferredoxin <-> CoA + 2-Oxoglutarate + Oxidizedferredoxin  (cytosol)

27. 2-oxobutanoate:ferredoxin 2-oxidoreductase (CoA-propionylating) (rxn05940), EC 1.2.7.1, 1.2.7.2
   CoA + 2-Oxobutyrate + Oxidizedferredoxin <-> CO2 + H+ + Propionyl-CoA + Reducedferredoxin  (cytosol)

28. rxn90005, EC 2.7.1.40
   Pyruvate + TTP <-> Phosphoenolpyruvate + dTDP  (cytosol)

29. UTP:pyruvate O2-phosphotransferase (rxn00460), EC 2.7.1.40
   UDP + Phosphoenolpyruvate -> Pyruvate + UTP  (cytosol)

30. Taurodeoxycholate amidohydrolase (rxn03095), EC 3.5.1.24
   H2O + Taurodeoxycholate <-> Taurine + Deoxycholate  (cytosol)

31. D-Glucose-6-phosphate ketol-isomerase (rxn00558), EC 5.3.1.9
   D-glucose-6-phosphate <-> D-fructose-6-phosphate  (cytosol)

32. Pyrophosphate:D-fructose-6-phosphate 1-phosphotransferase (rxn00551), EC 2.7.1.90
   PPi + D-fructose-6-phosphate -> Phosphate + H+ + D-fructose-1,6-bisphosphate  (cytosol)

33. D-Mannose-6-phosphate ketol-isomerase (rxn00559), EC 5.3.1.8
   D-mannose-6-phosphate <-> D-fructose-6-phosphate  (cytosol)

34. Dethiobiotin:sulfur sulfurtransferase (rxn00796), EC 2.8.1.6
   2 S + Dethiobiotin -> BIOT + H2S  (cytosol)

35. Biotin:apo-[acetyl-CoA:carbondioxide ligase (ADP-forming)] ligase (rxn06726), EC 6.3.4.15
   ATP + H+ + BIOT + Apo-[acetyl-CoA carboxylase] -> PPi + AMP + Holo-[acetyl-CoA carboxylase]  (cytosol)

36. protein N6-(octanoyl)lysine:sulfur sulfurtransferase (rxn07581), EC 2.8.1.8
   2 S-Adenosyl-L-methionine + 2 H2S + Protein N6-(octanoyl)lysine -> 2 L-Methionine + 2 5'-Deoxyadenosine + Protein N6-(lipoyl)lysine  (cytosol)

37. Formate acetyltransferase-glycine (rxn06768), EC 1.97.1.4
   S-Adenosyl-L-methionine + Dihydroflavodoxin + [Formate C-acetyltransferase]-glycine <-> L-Methionine + 5'-Deoxyadenosine + Flavodoxin semiquinone + [Formate C-acetyltransferase]-glycin-2-yl radical  (cytosol)

38. S-(5-deoxy-D-ribos-5-yl)-L-homocysteine homocysteine-lyase (rxn00955), EC 4.4.1.21
   H2O + S-Ribosylhomocysteine -> D-Ribose + Homocysteine  (cytosol)

39. 10-Formyltetrahydrofolate:L-glutamate ligase (ADP-forming) (rxn01210), EC 6.3.2.12, 6.3.2.17
   ATP + L-Glutamate + 10-Formyltetrahydrofolate -> ADP + Phosphate + H+ + 10-Formyl-THF-L-glutamate  (cytosol)

40. 10-Formyltetrahydrofolyl L-glutamate:L-glutamate gamma-ligase (rxn06882), EC 6.3.2.17
   ATP + L-Glutamate + 10-Formyl-THF-L-glutamate -> ADP + Phosphate + H+ + 10-Formyl-THF-polyglutamate  (cytosol)

41. Purine nucleoside:orthophosphate ribosyltransferase (rxn01684), EC 2.4.2.1
   Phosphate + H+ + Nebularine <-> Purine + Ribose 1-phosphate  (cytosol)

42. D-O-Phosphoserine phosphohydrolase (rxn02046), EC 3.1.3.3
   H2O + D-O-Phosphoserine -> Phosphate + H+ + D-Serine  (cytosol)

43. 3'-Ribonucleotide phosphohydrolase (rxn02195), EC 3.1.3.6
   H2O + 3'-Ribonucleotide -> Phosphate + H+ + Ribonucleoside  (cytosol)

44. Nucleoside-2',3'-cyclic-phosphate 3'-nucleotidohydrolase (rxn02454), EC 3.1.4.16
   H2O + 2',3'-Cyclic nucleotide -> Nucleoside 3'-phosphate  (cytosol)

45. beta-D-Galactosyl-1,4-beta-D-glucosylceramide (rxn02495), EC 3.2.1.52
   H2O + GA2 -> N-Acetyl-D-chondrosamine + LacCer  (cytosol)

46. L-Glutaminyl-peptide gamma-gluramyltransferase (cyclizing) (rxn02849), EC 2.3.2.5
   H+ + L-Glutaminyl-peptide -> NH3 + 5-Oxoprolyl-peptide  (cytosol)

47. Trihexosylceramide N-acetylhexosaminohydrolase (rxn02922), EC 3.2.1.52
   H2O + Globoside -> N-Acetyl-D-chondrosamine + Trihexosylceramide  (cytosol)

48. 3-Phospho-D-erythronate hydro-lyase (rxn02936), EC 4.2.1.11
   3-Phospho-D-erythronate <-> H2O + Phosphoenol-4-deoxy-3-tetrulosonate  (cytosol)

49. ATP:L-methione S-adenosyltransferase (rxn03264), EC 2.5.1.6
   H2O + ATP + Selenomethionine <-> Phosphate + PPi + Se-Adenosylselenomethionine  (cytosol)

50. rxn03282, EC 1.1.1.1
   NAD + 5beta-Cholestane-3alpha,7alpha,26-triol <-> NADH + H+ + 3alpha,7alpha-Dihydroxy-5beta-cholestan-26-al  (cytosol)

51. 3alpha,7alpha-Dihydroxy-5beta-cholestan-26-al:NAD+ oxidoreductase (rxn03106), EC 1.2.1.3
   H2O + NAD + 3alpha,7alpha-Dihydroxy-5beta-cholestan-26-al -> NADH + 2 H+ + 3alpha,7alpha-Dihydroxy-5beta-cholestanate  (cytosol)

52. rxn03548, EC 1.1.1.1
   trans-3-Chloro-2-propene-1-ol -> 2 H+ + 3-Chloroallyl aldehyde  (cytosol)

53. rxn03549, EC 1.1.1.1
   cis-3-Chloro-2-propene-1-ol -> 2 H+ + 3-Chloroallyl aldehyde  (cytosol)

54. UDPMurAc(oyl-L-Ala-D-gamma-Glu-L-Lys-D-Ala-D-Ala):undecaprenyl- (rxn03902), EC 2.7.8.13
   Undecaprenylphosphate + UDP-N-acetylmuramoyl-L-alanyl-D-glutamyl-L-lysyl-D-alanyl-D-alanine <-> UMP + N-acetylmuramoyl-L-alanyl-D-glutamyl-L-lysyl-D-alanyl-D-alanine-diphosphoundecaprenol  (cytosol)

55. UDP-N-acetylglucosamine-N-acetylmuramyl-(pentapeptide)pyrophosphoryl-undecaprenol N-acetylglucosamine transferase (rxn03405), EC 2.4.1.227
   UDP-N-acetylglucosamine + N-acetylmuramoyl-L-alanyl-D-glutamyl-L-lysyl-D-alanyl-D-alanine-diphosphoundecaprenol <-> UDP + Undecaprenyl-diphospho-N-acetylmuramoyl-(N-acetylglucosamine)-L-alanyl-D-glutamyl-L-lysyl-D-alanyl-D-alanine  (cytosol)

56. D-xylulose-5-phosphate:thiamin diphosphate (rxn04676), EC 2.2.1.1, 2.2.1.3
   TPP + D-Xylulose5-phosphate <-> Glyceraldehyde3-phosphate + 2-(1,2-Dihydroxyethyl)-TPP  (cytosol)

57. D-Sedoheptulose-7-phosphate:thiamin diphosphate (rxn04678), EC 2.2.1.1
   TPP + Sedoheptulose7-phosphate <-> ribose-5-phosphate + 2-(1,2-Dihydroxyethyl)-TPP  (cytosol)

58. di-trans,poly-cis-decaprenyl-diphosphate:isopentenyl-diphosphate (rxn05030), EC 2.5.1.31
   Isopentenyldiphosphate + all trans Decaprenyl diphosphate -> PPi + Bactoprenyl diphosphate  (cytosol)

59. murein polymerizing transglycosylase 2 (three linked units) (rxn08958)
   Undecaprenyl-diphospho-N-acetylmuramoyl--N-acetylglucosamine-L-ala-D-glu-meso-2-6-diaminopimeloyl-D-ala-D-ala + two linked disacharide pentapeptide murein units (uncrosslinked, middle of chain) <-> Bactoprenyl diphosphate + three linked disacharide pentapeptide murein units (uncrosslinked, middle of chain)  (cytosol)

60. murein crosslinking transpeptidase 1A:(A2pm->D-ala) (periplasm) (rxn08889)
   three linked disacharide pentapeptide murein units (uncrosslinked, middle of chain) <-> 2 D-Alanine + three disacharide linked murein units (pentapeptide crosslinked tetrapeptide (A2pm->D-ala) tetrapeptide corsslinked tetrapeptide (A2pm->D-ala)) (middle of chain)  (cytosol)

61. murein D,D-carboxypeptidase (murein5px4p) (periplasm) (rxn08890), EC 3.4.16.4
   H2O + two disacharide linked murein units, pentapeptide crosslinked tetrapeptide (A2pm->D-ala) (middle of chain) <-> D-Alanine + two disacharide linked murein units, tetrapeptide corsslinked tetrapeptide (A2pm->D-ala) (middle of chain)  (cytosol)

62. murein D,D-carboxypeptidase (murein5px4px4p) (periplasm) (rxn08891), EC 3.4.16.4
   H2O + three disacharide linked murein units (pentapeptide crosslinked tetrapeptide (A2pm->D-ala) tetrapeptide corsslinked tetrapeptide (A2pm->D-ala)) (middle of chain) <-> D-Alanine + three disacharide linked murein units (tetrapeptide crosslinked tetrapeptide (A2pm->D-ala) & tetrapeptide corsslinked tetrapeptide (A2pm->D-ala)) (middle of chain)  (cytosol)

63. murein D,D-carboxypeptidase (murein5p5p) (periplasm) (rxn08892), EC 3.4.16.4
   H2O + two linked disacharide pentapeptide murein units (uncrosslinked, middle of chain) <-> D-Alanine + two linked disacharide pentapeptide and tetrapeptide murein units (uncrosslinked, middle of chain)  (cytosol)

64. murein D,D-carboxypeptidase (murein5p4p) (periplasm) (rxn08893), EC 3.4.16.4
   H2O + two linked disacharide pentapeptide and tetrapeptide murein units (uncrosslinked, middle of chain) <-> D-Alanine + two linked disacharide tetrapeptide murein units (uncrosslinked, middle of chain)  (cytosol)

65. murein D,D-carboxypeptidase (murein5p3p) (periplasm) (rxn08894), EC 3.4.16.4
   H2O + two linked disacharide pentapeptide and tripeptide murein units (uncrosslinked, middle of chain) <-> D-Alanine + two linked disacharide tetrapeptide and tripeptide murein units (uncrosslinked, middle of chain)  (cytosol)

66. murein L,D-carboxypeptidase (murein4p3p) (periplasm) (rxn08929), EC 3.4.17.13
   H2O + two linked disacharide tetrapeptide and tripeptide murein units (uncrosslinked, middle of chain) <-> D-Alanine + two linked disacharide tripeptide murein units (uncrosslinked, middle of chain)  (cytosol)

67. murein D,D-endopeptidase (murein5px4p) (periplasm) (rxn08897)
   H2O + two disacharide linked murein units, pentapeptide crosslinked tetrapeptide (A2pm->D-ala) (middle of chain) <-> two linked disacharide pentapeptide and tetrapeptide murein units (uncrosslinked, middle of chain)  (cytosol)

68. 5'-ribonucleotide phosphohydrolase (rxn05050), EC 3.1.3.5
   H2O + 5'-Ribonucleotide -> Phosphate + H+ + Ribonucleoside  (cytosol)

69. FACOAL140(ISO) (rxn05247), EC 6.2.1.3
   ATP + CoA + H+ + fa1 -> PPi + AMP + fa1coa  (cytosol)

70. isotetradecanoyl-1-acylglycerol-3-phosphate O-acyltransferase (rxn10216), EC 2.3.1.51
   fa1coa + 1-isotetradecanoyl-sn-glycerol 3-phosphate -> CoA + 1,2-diisotetradecanoyl-sn-glycerol 3-phosphate  (cytosol)

71. FACOAL150(anteiso) (rxn05248), EC 6.2.1.3
   ATP + CoA + H+ + fa4 -> PPi + AMP + fa4coa  (cytosol)

72. anteisopentadecanoyl-1-acylglycerol-3-phosphate O-acyltransferase (rxn10218), EC 2.3.1.51
   fa4coa + 1-anteisopentadecanoyl-sn-glycerol 3-phosphate -> CoA + 1,2-dianteisopentadecanoyl-sn-glycerol 3-phosphate  (cytosol)

73. FACOAL150(ISO) (rxn05249), EC 6.2.1.3
   ATP + CoA + H+ + fa3 -> PPi + AMP + fa3coa  (cytosol)

74. isopentadecanoyl-1-acylglycerol-3-phosphate O-acyltransferase (rxn10217), EC 2.3.1.51
   fa3coa + 1-isopentadecanoyl-sn-glycerol 3-phosphate -> CoA + 1,2-diisopentadecanoyl-sn-glycerol 3-phosphate  (cytosol)

75. FACOAL160(ISO) (rxn05250), EC 6.2.1.3
   ATP + CoA + H+ + fa6 -> PPi + AMP + fa6coa  (cytosol)

76. isohexadecanoyl-1-acylglycerol-3-phosphate O-acyltransferase (rxn10219), EC 2.3.1.51
   fa6coa + 1-isohexadecanoyl-sn-glycerol 3-phosphate -> CoA + 1,2-diisohexadecanoyl-sn-glycerol 3-phosphate  (cytosol)

77. FACOAL170(anteiso) (rxn05251), EC 6.2.1.3
   ATP + CoA + H+ + fa12 -> PPi + AMP + fa12coa  (cytosol)

78. anteisoheptadecanoyl-1-acylglycerol-3-phosphate O-acyltransferase (rxn10215), EC 2.3.1.51
   fa12coa + 1-anteisoheptadecanoyl-sn-glycerol 3-phosphate -> CoA + 1,2-dianteisoheptadecanoyl-sn-glycerol 3-phosphate  (cytosol)

79. FACOAL170(ISO) (rxn05252), EC 6.2.1.3
   ATP + CoA + H+ + fa11 -> PPi + AMP + fa11coa  (cytosol)

80. isoheptadecanoyl-1-acylglycerol-3-phosphate O-acyltransferase (rxn10214), EC 2.3.1.51
   fa11coa + 1-isoheptadecanoyl-sn-glycerol 3-phosphate -> CoA + 1,2-diisoheptadecanoyl-sn-glycerol 3-phosphate  (cytosol)

81. Chloride:hydrogen-peroxide oxidoreductase (rxn05762), EC 1.11.1.10
   H2O2 + 2 Cl- + 2 RH <-> 2 H2O + 2 RCl  (cytosol)

82. chloride:hydrogen-peroxide oxidoreductase (rxn13963), EC 1.11.1.10
   H2O2 + Cl- + RH <-> 2 H2O + RCl  (cytosol)

83. rxn05778, EC 1.4.1.1, 1.4.1.2, 1.4.1.3, 1.4.1.4, 1.4.1.5, 1.4.1.7, 1.4.1.8, 1.4.1.9, 1.4.1.10, 1.4.1.12, 1.4.1.15, 1.4.1.19, 1.4.1.20
   NADH + NH3 + 2-Oxo acid -> H2O + NAD + alpha-Amino acid  (cytosol)

84. rxn05779, EC 1.4.1.1, 1.4.1.2, 1.4.1.3, 1.4.1.4, 1.4.1.5, 1.4.1.7, 1.4.1.8, 1.4.1.9, 1.4.1.10, 1.4.1.12, 1.4.1.15, 1.4.1.19, 1.4.1.20
   NADPH + NH3 + 2-Oxo acid -> H2O + NADP + alpha-Amino acid  (cytosol)

85. Secondary_alcohol:NAD+ oxidoreductase (rxn05872), EC 1.1.1.1
   NADH + H+ + Ketone -> NAD + Secondary alcohol  (cytosol)

86. Dethiobiotin:sulfur sulfurtransferase (rxn05927), EC 2.8.1.6
   2 S-Adenosyl-L-methionine + S + Dethiobiotin -> 2 L-Methionine + BIOT + 2 5'-Deoxyadenosine  (cytosol)

87. L-Ornithine:2-oxo-acid aminotransferase (rxn05981), EC 2.6.1.13
   Ornithine + 2-Oxo acid <-> H+ + L-Glutamate5-semialdehyde + L-Amino acid  (cytosol)

88. acyl-[acyl-carrier-protein]:NAD+ oxidoreductase (rxn05994), EC 1.3.1.9
   NADH + H+ + trans-2,3-Dehydroacyl-[acyl-carrier protein] -> NAD + Acyl-[acyl-carrier protein]  (cytosol)

89. NADH:ubiquinone oxidoreductase (rxn06108), EC 1.6.5.3
   NADH + H+ + Q -> NAD + QH2  (cytosol)

90. rxn06285, EC 2.1.1.72
   S-Adenosyl-L-methionine + DNA adenine -> S-Adenosyl-homocysteine + H+ + DNA 6-methylaminopurine  (cytosol)

91. alpha-L-fucoside fucohydrolase (rxn06328), EC 3.2.1.51
   H2O + alpha-L-Fucoside -> Alcohol + L-Fucose  (cytosol)

92. thiol-containing-reductant:hydroperoxide oxidoreductase (rxn12013), EC 1.11.1.15
   H2O + Alcohol + R-S-S-R -> 2 RSH + ROOH  (cytosol)

93. thiol-containing-reductant:hydroperoxide oxidoreductase (rxn07199), EC 1.11.1.15
   2 RSH + ROOH <-> H2O + ROH + R-S-S-R  (cytosol)

94. (3R)-3-Hydroxyacyl-CoA hydro-lyase (rxn06347), EC 4.2.1.17
   (R)-3-Hydroxyacyl-CoA <-> H2O + cis-2,3-Dehydroacyl-CoA  (cytosol)

95. ADP-D-ribosyl-[dinitrogen reductase] ADPribosylhydrolase (rxn06381), EC 3.2.2.24
   H2O + ADP-D-ribosyl-[dinitrogen reductase] <-> ADP-D-ribose + [Dinitrogen reductase]  (cytosol)

96. tRNA-guanine:queuine tRNA-ribosyltransferase (rxn06485), EC 2.4.2.29
   Base Q + tRNA guanine -> H+ + Guanine + tRNA queuine  (cytosol)

97. NADH:protein-disulfide oxidoreductase (rxn06525), EC 1.8.1.8
   NAD + Protein dithiol -> NADH + H+ + Protein disulfide  (cytosol)

98. NADPH:protein-disulfide oxidoreductase (rxn06526), EC 1.8.1.8
   NADP + Protein dithiol <-> NADPH + H+ + Protein disulfide  (cytosol)

99. S-(2-Hydroxyacyl)glutathione hydrolase (rxn06584), EC 3.1.2.6
   H2O + S-(2-Hydroxyacyl)glutathione -> GSH + 2-Hydroxy carboxylate  (cytosol)

100. Aminoacyl-tRNA aminoacylhydrolase (rxn06624), EC 3.1.1.29
   H2O + N-Substituted aminoacyl-tRNA -> H+ + tRNA + N-Substituted amino acid  (cytosol)

101. 2'-Deoxyribonucleoside diphosphate:oxidized-thioredoxin (rxn06641), EC 1.17.4.1
   trdrd + Ribonucleoside diphosphate -> H2O + 2'-Deoxyribonucleoside diphosphate + trdox  (cytosol)